A KEGG organism pathway
Organism: Brucella canis RM6/66 (Prokaryotes > Bacteria > Alphaproteobacteria > Brucella)
The steps and any description are KEGG's general ones. This genome's genes are matched to them by orthology.

[Reactions]
* 4-Methylcatechol => 2-Hydroxy-5-methyl-cis,cis-muconic semialdehyde. 4-Methylcatechol + Oxygen <=> 2-Hydroxy-5-methyl-cis,cis-muconic semialdehyde (R05295, EC 1.13.11.2). Catalysed by catechol 2,3-dioxygenase: DK60_907.
* 2,3-Dihydroxytoluene => 2-Hydroxy-6-keto-2,4-heptadienoate. 2,3-Dihydroxytoluene + Oxygen <=> 2-Hydroxy-6-keto-2,4-heptadienoate (R04089, EC 1.13.11.2). Catalysed by catechol 2,3-dioxygenase: DK60_907.

Name of this pathway: Xylene degradation - Brucella canis RM6/66
KEGG pathway bcar00622
Class: Metabolism > Xenobiotics biodegradation and metabolism
